Phenylalanine metabolism in Sodalis glossinidius (strain morsitans)
Subsystem of Path2Models BMID000000141253, a genome-scale metabolic model of Sodalis glossinidius (strain morsitans). It holds 6 reactions and 5 genes.
The model assigns no subsystems; reactions are grouped by the KEGG pathway of their KEGG reaction, so a group may be only a fragment of its pathway. Arrows are two-way because the pipeline did not curate directions.

1. L-Phenylalanine:2-oxoglutarate aminotransferase, EC 2.6.1.1, 2.6.1.24, 2.6.1.42, 2.6.1.5, 2.6.1.57, 2.6.1.58, 2.6.1.60, 2.6.1.7, 2.6.1.9
   2-oxoglutarate + L-phenylalanine ⇌ keto-phenylpyruvate + L-glutamate  (intracellular)
   Genes: SG2131 or SG1128 or SG1006
   KEGG R00694

2. L-phenylalanine:NAD+ oxidoreductase (deaminating), EC 1.4.1.20, 1.4.1.9
   H2O + NAD(+) + L-phenylalanine ⇌ H(+) + NADH(2-) + NH4(+) + keto-phenylpyruvate  (intracellular)
   Genes: SG1006 or SG1128 or SG2131
   KEGG R00688

3. acetaldehyde:NAD+ oxidoreductase (CoA-acetylating), EC 1.2.1.10
   H(+) + NADH(2-) + acetyl-CoA(4-) ⇌ CoA + acetaldehyde + NAD(+)  (intracellular)
   Genes: SG1372
   KEGG R00228

4. L-Phenylalanine:oxygen oxidoreductase (deaminating), EC 1.4.3.2
   H2O + dioxygen + L-phenylalanine ⇌ NH4(+) + keto-phenylpyruvate + hydrogen peroxide  (intracellular)
   Genes: SG1006 or SG1128 or SG2131
   KEGG R00689

5. L-phenylalanine:pyruvate aminotransferase, EC 2.6.1.58
   pyruvate + L-phenylalanine ⇌ keto-phenylpyruvate + L-alanine zwitterion  (intracellular)
   Genes: SG1006 or SG1128 or SG2131
   KEGG R00692

6. N-Benzoylglycine amidohydrolase, EC 3.5.1.32
   benzoate + glycine ⇌ N-benzoylglycine + H2O  (intracellular)
   Genes: SG1744
   KEGG R01424

Genes: SG2131, SG1128, SG1006, SG1744, SG1372